One subsystem of BR_RA_Cellulose (itsamit/BovineGut), a genome-scale metabolic model of an organism or community that the file does not name: 6 reactions and 9 genes.
The model file names no subsystems; reactions are grouped by the subsystem or pathway that their identifiers have in BiGG, VMH, KEGG or MetaCyc, so a group may be only a fragment of its pathway.

1. galactarate hydro lyase 5 dehydro 4 deoxy D glucarate forming, EC 4.2.1.42
   D-Mucic acid => 5-Dehydro-4-deoxy-D-glucarate + H2O  (c0br)
   Genes: fig|6666666.1104739.peg.1928 or fig|6666666.1104739.peg.1451

2. rxn07493, EC 2.7.7.-, 2.7.7.69
   GDP-L-galactose + Phosphate + H+ <=> L-Galactose 1-phosphate + GDP  (c0br)
   Genes: fig|6666666.1104739.peg.1121

3. L-Galactono-1,4-lactone:oxygen 3-oxidoreductase, EC 1.3.3.12
   L-Galactono-1,4-lactone + O2 <=> L-Ascorbate + H2O2 + H+  (c0br)
   Genes: fig|6666666.1104739.peg.1496

4. galactarate hydro lyase 5 dehydro 4 deoxy D glucarate forming, EC 4.2.1.42
   D-Mucic acid => 5-Dehydro-4-deoxy-D-glucarate + H2O  (c0ra)
   Genes: fig|6666666.1104744.peg.4169 or fig|6666666.1104744.peg.437 or fig|6666666.1104744.peg.3274

5. rxn07488, EC 5.1.3.-
   GDP-L-gulose <=> GDP-L-galactose  (c0ra)
   Genes: fig|6666666.1104744.peg.440

6. rxn07493, EC 2.7.7.-, 2.7.7.69
   Phosphate + H+ + GDP-L-galactose <=> L-Galactose 1-phosphate + GDP  (c0ra)
   Genes: fig|6666666.1104744.peg.1101

Subsystem: Ascorbate and aldarate metabolism